model_updatedBiggDatabase (BioSystemsUM/bit-analysis): Transport (part 4 of 4)
Organism: an organism or community that the file does not name
586 reactions and 65 genes.
The model file names no subsystems; reactions are grouped by the subsystem or pathway that their identifiers have in BiGG, VMH, KEGG or MetaCyc, so a group may be only a fragment of its pathway.

- 2mbald e 2 methylbutyraldehyde C5H10O [extracellular space] => 2mbald_e_2 methylbutyraldehyde C5H10O_C5H10O [outside]. 2mbald_e⇌, no gene assigned.
- atp c ATP C10H12N5O13P3 [cytosol] + h2o c H2O H2O [cytosol] + orn p Ornithine [periplasm] => pi c Phosphate [cytosol] + adp c ADP C10H12N5O10P2 [cytosol] + h c H+ [cytosol] + orn c Ornithine [cytosol]. atp c+h2o c+orn p→adp c+h c+orn c+pi c (EC 3.6.3.21), no gene assigned.
- 23cgmp e 2',3'-Cyclic GMP [extracellular space] => 23cgmp_e_2',3'-Cyclic GMP_C10H11N5O7P [outside]. 23cgmp_e⇌, no gene assigned.
- pe161 c Phosphatidylethanolamine (dihexadec-9enoyl, n-C16:1) [cytosol] + atp c ATP C10H12N5O13P3 [cytosol] + h2o c H2O H2O [cytosol] => pi c Phosphate [cytosol] + adp c ADP C10H12N5O10P2 [cytosol] + h c H+ [cytosol] + pe161 p Phosphatidylethanolamine (dihexadec-9enoyl, n-C16:1) [periplasm]. atp c+h2o c+pe161 c→adp c+h c+pi c+pe161 p, encoded by WP_004572789 or WP_004088854.
- pe141 c Phosphatidylethanolamine (ditetradec-7-enoyl, n-C14:1) [cytosol] + atp c ATP C10H12N5O13P3 [cytosol] + h2o c H2O H2O [cytosol] => pi c Phosphate [cytosol] + pe141 p Phosphatidylethanolamine (ditetradec-7-enoyl, n-C14:1) [periplasm] + adp c ADP C10H12N5O10P2 [cytosol] + h c H+ [cytosol]. atp c+h2o c+pe141 c→adp c+h c+pi c+pe141 p, encoded by WP_004572789 or WP_004088854.
- malt e Maltose C12H22O11 [extracellular space] + atp c ATP C10H12N5O13P3 [cytosol] + h2o c H2O H2O [cytosol] => pi c Phosphate [cytosol] + adp c ADP C10H12N5O10P2 [cytosol] + h c H+ [cytosol] + malt c Maltose C12H22O11 [cytosol]. atp c+h2o c+malt e→adp c+h c+malt c+pi c (EC 3.6.3.19), no gene assigned.
- thiog e Thioglycolate C2H3O2S [extracellular space] + atp c ATP C10H12N5O13P3 [cytosol] + h2o c H2O H2O [cytosol] => pi c Phosphate [cytosol] + adp c ADP C10H12N5O10P2 [cytosol] + h c H+ [cytosol] + thiog c Thioglycolate C2H3O2S [cytosol]. atp c+h2o c+thiog e→adp c+h c+pi c+thiog c, no gene assigned.
- galctr D e D Galactarate C6H8O8 [extracellular space] => galctr__D_e_D Galactarate C6H8O8_C6H8O8 [outside]. galctr D e⇌, no gene assigned.
- Lcyst e L-Cysteate [extracellular space] + atp c ATP C10H12N5O13P3 [cytosol] + h2o c H2O H2O [cytosol] => pi c Phosphate [cytosol] + adp c ADP C10H12N5O10P2 [cytosol] + h c H+ [cytosol] + Lcyst c L-Cysteate [cytosol]. atp c+h2o c+Lcyst e→adp c+h c+pi c+Lcyst c, no gene assigned.
- glyc3p p Glycerol 3-phosphate [periplasm] + atp c ATP C10H12N5O13P3 [cytosol] + h2o c H2O H2O [cytosol] => pi c Phosphate [cytosol] + adp c ADP C10H12N5O10P2 [cytosol] + h c H+ [cytosol] + glyc3p c Glycerol 3-phosphate [cytosol]. atp c+h2o c+glyc3p p→adp c+glyc3p c+h c+pi c (EC 3.6.3.20), no gene assigned.
- dump e DUMP C9H11N2O8P [extracellular space] => dump_e_DUMP C9H11N2O8P_C9H11N2O8P [outside]. dump_e⇌, no gene assigned.
- urea e Urea CH4N2O [extracellular space] => urea_e_Urea CH4N2O_CH4N2O [outside]. urea_e⇌, no gene assigned. Closed in the default model.
- taur p Taurine C2H7NO3S [periplasm] + atp c ATP C10H12N5O13P3 [cytosol] + h2o c H2O H2O [cytosol] => pi c Phosphate [cytosol] + adp c ADP C10H12N5O10P2 [cytosol] + h c H+ [cytosol] + taur c Taurine C2H7NO3S [cytosol]. atp c+h2o c+taur p→adp c+h c+pi c+taur c (EC 3.6.3.36), no gene assigned.
- fe3 p Iron (Fe3+) [periplasm] + atp c ATP C10H12N5O13P3 [cytosol] + h2o c H2O H2O [cytosol] => pi c Phosphate [cytosol] + adp c ADP C10H12N5O10P2 [cytosol] + h c H+ [cytosol] + fe3 c Iron (Fe3+) [cytosol]. atp c+h2o c+fe3 p→adp c+fe3 c+h c+pi c (EC 3.6.3.30), no gene assigned.
- fe3 e Iron (Fe3+) [extracellular space] + atp c ATP C10H12N5O13P3 [cytosol] + h2o c H2O H2O [cytosol] => pi c Phosphate [cytosol] + adp c ADP C10H12N5O10P2 [cytosol] + h c H+ [cytosol] + fe3 c Iron (Fe3+) [cytosol]. atp c+h2o c+fe3 e→adp c+fe3 c+h c+pi c (EC 3.6.3.30), no gene assigned.
- ala L p L-Alanine [periplasm] + atp c ATP C10H12N5O13P3 [cytosol] + h2o c H2O H2O [cytosol] => pi c Phosphate [cytosol] + adp c ADP C10H12N5O10P2 [cytosol] + h c H+ [cytosol] + ala L c L-Alanine [cytosol]. atp c+h2o c+ala L p→adp c+ala L c+h c+pi c, no gene assigned.
- tcynt e Thiocyanate [extracellular space] => tcynt e Thiocyanate CNS [outside]. tcynt_e⇌, no gene assigned.
- ttdca e Tetradecanoate (n-C14:0) [extracellular space] => ttdca_e_Tetradecanoate (n-C14:0)_C14H27O2 [outside]. ttdca_e⇌, no gene assigned.
- octa e Octanoate (n-C8:0) [extracellular space] => octa_e_Octanoate (n-C8:0)_C8H15O2 [outside]. octa_e⇌, no gene assigned.
- butso3 p Butanesulfonate [periplasm] + atp c ATP C10H12N5O13P3 [cytosol] + h2o c H2O H2O [cytosol] => pi c Phosphate [cytosol] + adp c ADP C10H12N5O10P2 [cytosol] + h c H+ [cytosol] + butso3 c Butanesulfonate [cytosol]. atp c+h2o c+butso3 p→adp c+butso3 c+h c+pi c, no gene assigned.
- mg2 p Magnesium [periplasm] => mg2 c Magnesium [cytosol]. mg2 p→mg2 c, encoded by WP_004087529.
- malttr e Maltotriose C18H32O16 [extracellular space] => malttr_e_Maltotriose C18H32O16_C18H32O16 [outside]. malttr_e⇌, no gene assigned.
- ala L leu L e Ala Leu C9H18N2O3 [extracellular space] => ala_L_leu__L_e_Ala Leu C9H18N2O3_C9H18N2O3 [outside]. ala L leu L e⇌, no gene assigned.
- sulfac p Sulfoacetate [periplasm] + atp c ATP C10H12N5O13P3 [cytosol] + h2o c H2O H2O [cytosol] => pi c Phosphate [cytosol] + adp c ADP C10H12N5O10P2 [cytosol] + sulfac c Sulfoacetate [cytosol] + h c H+ [cytosol]. atp c+h2o c+sulfac p→adp c+h c+pi c+sulfac c, no gene assigned.
- acolipa p 4-Amino-4-deoxy-L-arabinose modified core oligosaccharide lipid A [periplasm] => acolipa e 4-Amino-4-deoxy-L-arabinose modified core oligosaccharide lipid A [extracellular space]. acolipa p→acolipa e, no gene assigned.
- acolipa e 4-Amino-4-deoxy-L-arabinose modified core oligosaccharide lipid A [extracellular space] => acolipa_e_4-Amino-4-deoxy-L-arabinose modified core oligosaccharide lipid A_C181H314N3O103P4 [outside]. acolipa_e⇌, no gene assigned.
- hexs e Hexanesulfonate C6H13O3S [extracellular space] + atp c ATP C10H12N5O13P3 [cytosol] + h2o c H2O H2O [cytosol] => pi c Phosphate [cytosol] + adp c ADP C10H12N5O10P2 [cytosol] + h c H+ [cytosol] + hexs c Hexanesulfonate C6H13O3S [cytosol]. atp c+h2o c+hexs e→adp c+h c+pi c+hexs c, no gene assigned.
- cyan e Hydrogen cyanide [extracellular space] => cyan_e_Hydrogen cyanide_CHN [outside]. cyan_e⇌, no gene assigned.
- o2 e O2 O2 [extracellular space] <=> o2_e_O2 O2_O2 [outside]. o2_e⇌, no gene assigned.
- gln L e L-Glutamine [extracellular space] + atp c ATP C10H12N5O13P3 [cytosol] + h2o c H2O H2O [cytosol] => pi c Phosphate [cytosol] + adp c ADP C10H12N5O10P2 [cytosol] + h c H+ [cytosol] + gln L c L-Glutamine [cytosol]. atp c+h2o c+gln L e→adp c+gln L c+h c+pi c (EC 3.6.3.21), no gene assigned.
- 12ppd S e (S)-Propane-1,2-diol [extracellular space] <=> 12ppd S c (S)-Propane-1,2-diol [cytosol]. 12ppd S e⇌12ppd S c, encoded by WP_004572853.
- but e Butyrate (n-C4:0) [extracellular space] => but_e_Butyrate (n-C4:0)_C4H7O2 [outside]. but_e⇌, no gene assigned.
- lipa e KDO(2)-lipid (A) [extracellular space] => lipa_e_KDO(2)-lipid (A)_C110H196N2O39P2 [outside]. lipa_e⇌, no gene assigned.
- amp e AMP C10H12N5O7P [extracellular space] => amp_e_AMP C10H12N5O7P_C10H12N5O7P [outside]. amp_e⇌, no gene assigned.
- gthox e Oxidized glutathione [extracellular space] => gthox_e_Oxidized glutathione_C20H30N6O12S2 [outside]. gthox_e⇌, no gene assigned. Closed in the default model.
- val L p L-Valine [periplasm] + atp c ATP C10H12N5O13P3 [cytosol] + h2o c H2O H2O [cytosol] => pi c Phosphate [cytosol] + adp c ADP C10H12N5O10P2 [cytosol] + h c H+ [cytosol] + val L c L-Valine [cytosol]. atp c+h2o c+val L p→adp c+h c+pi c+val L c, no gene assigned.
- dgmp e DGMP C10H12N5O7P [extracellular space] => dgmp_e_DGMP C10H12N5O7P_C10H12N5O7P [outside]. dgmp_e⇌, no gene assigned.
- atp c ATP C10H12N5O13P3 [cytosol] + h2o c H2O H2O [cytosol] + istnt e Isethionate C2H5O4S [extracellular space] => pi c Phosphate [cytosol] + adp c ADP C10H12N5O10P2 [cytosol] + h c H+ [cytosol] + istnt c Isethionate C2H5O4S [cytosol]. atp c+h2o c+istnt e→adp c+h c+pi c+istnt c, no gene assigned.
- ala L Thr L e Ala L Thr L C7H14N2O4 [extracellular space] => ala_L_Thr__L_e_Ala L Thr L C7H14N2O4_C7H14N2O4 [outside]. ala L Thr L e⇌, no gene assigned.
- 23camp e 2',3'-Cyclic AMP [extracellular space] => 23camp_e_2',3'-Cyclic AMP_C10H11N5O6P [outside]. 23camp_e⇌, no gene assigned.
- eths e Ethanesulfonate C2H5O3S [extracellular space] + atp c ATP C10H12N5O13P3 [cytosol] + h2o c H2O H2O [cytosol] => pi c Phosphate [cytosol] + adp c ADP C10H12N5O10P2 [cytosol] + h c H+ [cytosol] + eths c Ethanesulfonate C2H5O3S [cytosol]. atp c+h2o c+eths e→adp c+h c+pi c+eths c, no gene assigned.
- pa181 c 1,2-dioctadec-11-enoyl-sn-glycerol 3-phosphate [cytosol] + atp c ATP C10H12N5O13P3 [cytosol] + h2o c H2O H2O [cytosol] => pi c Phosphate [cytosol] + adp c ADP C10H12N5O10P2 [cytosol] + h c H+ [cytosol] + pa181 p 1,2-dioctadec-11-enoyl-sn-glycerol 3-phosphate [periplasm]. atp c+h2o c+pa181 c→adp c+h c+pi c+pa181 p, encoded by WP_004572789 or WP_004088854.
- glyald p D-Glyceraldehyde [periplasm] <=> glyald c D-Glyceraldehyde [cytosol]. glyald p⇌glyald c, encoded by WP_004572853.
- udcpp p Undecaprenyl phosphate [periplasm] => udcpp c Undecaprenyl phosphate [cytosol]. udcpp p→udcpp c, no gene assigned.
- 12dgr181 p 1,2-Diacyl-sn-glycerol (dioctadec-11-enoyl, n-C18:1) [periplasm] => 12dgr181 c 1,2-Diacyl-sn-glycerol (dioctadec-11-enoyl, n-C18:1) [cytosol]. 12dgr181 p→12dgr181 c, no gene assigned.
- 3hcinnm e 3-hydroxycinnamic acid [extracellular space] => 3hcinnm_e_3-hydroxycinnamic acid_C9H7O3 [outside]. 3hcinnm_e⇌, no gene assigned.
- anhgm e N-Acetyl-D-glucosamine(anhydrous)N-Acetylmuramic acid [extracellular space] => anhgm_e_N-Acetyl-D-glucosamine(anhydrous)N-Acetylmuramic acid_C19H29N2O12 [outside]. anhgm_e⇌, no gene assigned.
- hg2 e Mercury charged 2 Hg [extracellular space] => hg2_e_Mercury charged 2 Hg_Hg [outside]. hg2_e⇌, no gene assigned.
- atp c ATP C10H12N5O13P3 [cytosol] + h2o c H2O H2O [cytosol] + pa160 c 1,2-dihexadecanoyl-sn-glycerol 3-phosphate [cytosol] => pi c Phosphate [cytosol] + adp c ADP C10H12N5O10P2 [cytosol] + h c H+ [cytosol] + pa160 p 1,2-dihexadecanoyl-sn-glycerol 3-phosphate [periplasm]. atp c+h2o c+pa160 c→adp c+h c+pi c+pa160 p, encoded by WP_004572789 or WP_004088854.
- gln L p L-Glutamine [periplasm] + atp c ATP C10H12N5O13P3 [cytosol] + h2o c H2O H2O [cytosol] => pi c Phosphate [cytosol] + adp c ADP C10H12N5O10P2 [cytosol] + h c H+ [cytosol] + gln L c L-Glutamine [cytosol]. atp c+h2o c+gln L p→adp c+gln L c+h c+pi c (EC 3.6.3.21), no gene assigned.
- taur e Taurine C2H7NO3S [extracellular space] + atp c ATP C10H12N5O13P3 [cytosol] + h2o c H2O H2O [cytosol] => pi c Phosphate [cytosol] + adp c ADP C10H12N5O10P2 [cytosol] + h c H+ [cytosol] + taur c Taurine C2H7NO3S [cytosol]. atp c+h2o c+taur e→adp c+h c+pi c+taur c (EC 3.6.3.36), no gene assigned.
- h2s c Hydrogen sulfide [cytosol] <=> h2s e Hydrogen sulfide [extracellular space]. h2s c⇌h2s e, no gene assigned.
- h2s e Hydrogen sulfide [extracellular space] => h2s_e_Hydrogen sulfide_H2S [outside]. h2s_e⇌, no gene assigned.
- hacolipa e Hepta-acylated core oligosaccharide lipid A (E. coli) [extracellular space] => hacolipa_e_Hepta-acylated core oligosaccharide lipid A (E. coli)_C192H333N2O101P4 [outside]. hacolipa_e⇌, no gene assigned.
- kdo2lipid4 c KDO(2)-lipid IV(A) [cytosol] + atp c ATP C10H12N5O13P3 [cytosol] + h2o c H2O H2O [cytosol] => pi c Phosphate [cytosol] + adp c ADP C10H12N5O10P2 [cytosol] + h c H+ [cytosol] + kdo2lipid4 p KDO(2)-lipid IV(A) [periplasm]. atp c+h2o c+kdo2lipid4 c→adp c+h c+pi c+kdo2lipid4 p, encoded by WP_004572789 or WP_004088854.
- kdo2lipid4 p KDO(2)-lipid IV(A) [periplasm] => kdo2lipid4 e KDO(2)-lipid IV(A) [extracellular space]. kdo2lipid4 p→kdo2lipid4 e, no gene assigned.
- kdo2lipid4 e KDO(2)-lipid IV(A) [extracellular space] => kdo2lipid4_e_KDO(2)-lipid IV(A)_C84H148N2O37P2 [outside]. kdo2lipid4_e⇌, no gene assigned.
- f6p e D-Fructose 6-phosphate [extracellular space] => f6p_e_D-Fructose 6-phosphate_C6H11O9P [outside]. f6p_e⇌, no gene assigned.
- isetac e Isethionic acid [extracellular space] => isetac_e_Isethionic acid_C2H5O4S [outside]. isetac_e⇌, no gene assigned.
- lipt e Lipoate C8H13O2S2 [extracellular space] + atp c ATP C10H12N5O13P3 [cytosol] + h2o c H2O H2O [cytosol] => pi c Phosphate [cytosol] + adp c ADP C10H12N5O10P2 [cytosol] + h c H+ [cytosol] + lipt c Lipoate C8H13O2S2 [cytosol]. atp c+h2o c+lipt e→adp c+h c+pi c+lipt c, no gene assigned.
- lipa cold c Cold adapted KDO(2)-lipid (A) [cytosol] + atp c ATP C10H12N5O13P3 [cytosol] + h2o c H2O H2O [cytosol] => pi c Phosphate [cytosol] + adp c ADP C10H12N5O10P2 [cytosol] + h c H+ [cytosol] + lipa cold p Cold adapted KDO(2)-lipid (A) [periplasm]. atp c+h2o c+lipa cold c→adp c+h c+pi c+lipa cold p, encoded by WP_004572789 or WP_004088854.
- lipa cold p Cold adapted KDO(2)-lipid (A) [periplasm] => lipa cold e Cold adapted KDO(2)-lipid (A) [extracellular space]. lipa cold p→lipa cold e, no gene assigned.
- lipa cold e Cold adapted KDO(2)-lipid (A) [extracellular space] => lipa_cold_e_Cold adapted KDO(2)-lipid (A)_C114H202N2O39P2 [outside]. lipa cold e⇌, no gene assigned.
- glcur1p e D-Glucuronate 1-phosphate [extracellular space] => glcur1p_e_D-Glucuronate 1-phosphate_C6H8O10P [outside]. glcur1p_e⇌, no gene assigned.
- co2 e CO2 CO2 [extracellular space] <=> co2 c CO2 CO2 [cytosol]. co2 e⇌co2 c, no gene assigned.
- ectoine e Ectoine C6H12N2O2 [extracellular space] + atp c ATP C10H12N5O13P3 [cytosol] + h2o c H2O H2O [cytosol] => pi c Phosphate [cytosol] + adp c ADP C10H12N5O10P2 [cytosol] + ectoine c Ectoine C6H12N2O2 [cytosol] + h c H+ [cytosol]. atp c+h2o c+ectoine e→adp c+h c+pi c+ectoine c, no gene assigned.
- gly asn L e Gly asn L C6H11N3O4 [extracellular space] => gly_asn__L_e_Gly asn L C6H11N3O4_C6H11N3O4 [outside]. gly asn L e⇌, no gene assigned.
- pa141 c 1,2-ditetradec-7-enoyl-sn-glycerol 3-phosphate [cytosol] + atp c ATP C10H12N5O13P3 [cytosol] + h2o c H2O H2O [cytosol] => pi c Phosphate [cytosol] + adp c ADP C10H12N5O10P2 [cytosol] + h c H+ [cytosol] + pa141 p 1,2-ditetradec-7-enoyl-sn-glycerol 3-phosphate [periplasm]. atp c+h2o c+pa141 c→adp c+h c+pi c+pa141 p, encoded by WP_004572789 or WP_004088854.
- damp e DAMP C10H12N5O6P [extracellular space] => damp_e_DAMP C10H12N5O6P_C10H12N5O6P [outside]. damp_e⇌, no gene assigned.
- fe2 e Fe2+ mitochondria [extracellular space] + atp c ATP C10H12N5O13P3 [cytosol] + h2o c H2O H2O [cytosol] => pi c Phosphate [cytosol] + adp c ADP C10H12N5O10P2 [cytosol] + h c H+ [cytosol] + fe2 c Fe2+ mitochondria [cytosol]. atp c+h2o c+fe2 e→adp c+fe2 c+h c+pi c, encoded by WP_004089002.
- thm p Thiamin [periplasm] + atp c ATP C10H12N5O13P3 [cytosol] + h2o c H2O H2O [cytosol] => pi c Phosphate [cytosol] + adp c ADP C10H12N5O10P2 [cytosol] + h c H+ [cytosol] + thm c Thiamin [cytosol]. atp c+h2o c+thm p→adp c+h c+pi c+thm c, no gene assigned.
- gmp e GMP C10H12N5O8P [extracellular space] => gmp_e_GMP C10H12N5O8P_C10H12N5O8P [outside]. gmp_e⇌, no gene assigned.
- drib e Deoxyribose C5H10O4 [extracellular space] => drib_e_Deoxyribose C5H10O4_C5H10O4 [outside]. drib_e⇌, no gene assigned.
- metox R e L methionine R oxide C5H11NO3S [extracellular space] + atp c ATP C10H12N5O13P3 [cytosol] + h2o c H2O H2O [cytosol] => pi c Phosphate [cytosol] + metox R c L methionine R oxide C5H11NO3S [cytosol] + adp c ADP C10H12N5O10P2 [cytosol] + h c H+ [cytosol]. atp c+h2o c+metox R e→adp c+h c+pi c+metox R c, encoded by WP_012382678 and WP_004089777 and WP_004089261.
- arab D e D Arabinose C5H10O5 [extracellular space] => arab__D_e_D Arabinose C5H10O5_C5H10O5 [outside]. arab D e⇌, no gene assigned.
- mso3 e Methanesulfonate [extracellular space] + atp c ATP C10H12N5O13P3 [cytosol] + h2o c H2O H2O [cytosol] => pi c Phosphate [cytosol] + adp c ADP C10H12N5O10P2 [cytosol] + h c H+ [cytosol] + mso3 c Methanesulfonate [cytosol]. atp c+h2o c+mso3 e→adp c+h c+mso3 c+pi c, no gene assigned.
- lys L p L-Lysine [periplasm] + atp c ATP C10H12N5O13P3 [cytosol] + h2o c H2O H2O [cytosol] => pi c Phosphate [cytosol] + adp c ADP C10H12N5O10P2 [cytosol] + h c H+ [cytosol] + lys L c L-Lysine [cytosol]. atp c+h2o c+lys L p→adp c+h c+lys L c+pi c (EC 3.6.3.21), no gene assigned.
- colipa e Core oligosaccharide lipid A [extracellular space] => colipa_e_Core oligosaccharide lipid A_C176H303N2O100P4 [outside]. colipa_e⇌, no gene assigned.
- chol e Choline C5H14NO [extracellular space] => chol_e_Choline C5H14NO_C5H14NO [outside]. chol_e⇌, no gene assigned. Closed in the default model.
- glyclt p Glycolate C2H3O3 [periplasm] + na1 p Sodium [periplasm] => na1 c Sodium [cytosol] + glyclt c Glycolate C2H3O3 [cytosol]. glyclt p+na1 p→glyclt c+na1 c, encoded by WP_011097677.
- crn e L-Carnitine [extracellular space] + atp c ATP C10H12N5O13P3 [cytosol] + h2o c H2O H2O [cytosol] => pi c Phosphate [cytosol] + adp c ADP C10H12N5O10P2 [cytosol] + h c H+ [cytosol] + crn c L-Carnitine [cytosol]. atp c+h2o c+crn e→adp c+crn c+h c+pi c, no gene assigned.
- malttr p Maltotriose C18H32O16 [periplasm] + atp c ATP C10H12N5O13P3 [cytosol] + h2o c H2O H2O [cytosol] => pi c Phosphate [cytosol] + adp c ADP C10H12N5O10P2 [cytosol] + h c H+ [cytosol] + malttr c Maltotriose C18H32O16 [cytosol]. atp c+h2o c+malttr p→adp c+h c+malttr c+pi c, no gene assigned.
- ala L asp L e Ala L asp L C7H11N2O5 [extracellular space] => ala_L_asp__L_e_Ala L asp L C7H11N2O5_C7H11N2O5 [outside]. ala L asp L e⇌, no gene assigned.
- g6p e D-Glucose 6-phosphate [extracellular space] => g6p_e_D-Glucose 6-phosphate_C6H11O9P [outside]. g6p_e⇌, no gene assigned.
- glu L p L-Glutamate [periplasm] + atp c ATP C10H12N5O13P3 [cytosol] + h2o c H2O H2O [cytosol] => pi c Phosphate [cytosol] + adp c ADP C10H12N5O10P2 [cytosol] + h c H+ [cytosol] + glu L c L-Glutamate [cytosol]. atp c+h2o c+glu L p→adp c+glu L c+h c+pi c (EC 3.6.3.21), no gene assigned.
- uLa4n c Undecaprenyl phosphate-4-amino-4-deoxy-L-arabinose [cytosol] => uLa4n p Undecaprenyl phosphate-4-amino-4-deoxy-L-arabinose [periplasm]. uLa4n c→uLa4n p, no gene assigned.
- co2 e CO2 CO2 [extracellular space] <=> co2_e_CO2 CO2_CO2 [outside]. co2_e⇌, no gene assigned.
- cmp e CMP C9H12N3O8P [extracellular space] => cmp_e_CMP C9H12N3O8P_C9H12N3O8P [outside]. cmp_e⇌, no gene assigned.
- h2o p H2O H2O [periplasm] <=> h2o c H2O H2O [cytosol]. h2o p⇌h2o c, encoded by WP_004572853.
- thrp e L-Threonine O-3-phosphate [extracellular space] => thrp_e_L-Threonine O-3-phosphate_C4H8NO6P [outside]. thrp_e⇌, no gene assigned.
- 23cump e 2',3'-Cyclic UMP [extracellular space] => 23cump_e_2',3'-Cyclic UMP_C9H10N2O8P [outside]. 23cump_e⇌, no gene assigned.
- pe160 c Phosphatidylethanolamine (dihexadecanoyl, n-C16:0) [cytosol] + atp c ATP C10H12N5O13P3 [cytosol] + h2o c H2O H2O [cytosol] => pi c Phosphate [cytosol] + adp c ADP C10H12N5O10P2 [cytosol] + h c H+ [cytosol] + pe160 p Phosphatidylethanolamine (dihexadecanoyl, n-C16:0) [periplasm]. atp c+h2o c+pe160 c→adp c+h c+pi c+pe160 p, encoded by WP_004572789 or WP_004088854.
- metox e L Methionine S oxide C5H11NO3S [extracellular space] + atp c ATP C10H12N5O13P3 [cytosol] + h2o c H2O H2O [cytosol] => pi c Phosphate [cytosol] + metox c L Methionine S oxide C5H11NO3S [cytosol] + adp c ADP C10H12N5O10P2 [cytosol] + h c H+ [cytosol]. atp c+h2o c+metox e→adp c+h c+pi c+metox c, encoded by WP_012382678 and WP_004089777 and WP_004089261.
- arg L e L-Arginine [extracellular space] + atp c ATP C10H12N5O13P3 [cytosol] + h2o c H2O H2O [cytosol] => pi c Phosphate [cytosol] + adp c ADP C10H12N5O10P2 [cytosol] + h c H+ [cytosol] + arg L c L-Arginine [cytosol]. atp c+h2o c+arg L e→adp c+arg L c+h c+pi c (EC 3.6.3.21), no gene assigned.
- ala L glu L e Ala L glu L C8H13N2O5 [extracellular space] => ala_L_glu__L_e_Ala L glu L C8H13N2O5_C8H13N2O5 [outside]. ala L glu L e⇌, no gene assigned.
- buts e Butanesulfonate C4H9O3S [extracellular space] => buts_e_Butanesulfonate C4H9O3S_C4H9O3S [outside]. buts_e⇌, no gene assigned.
- met D e D-Methionine [extracellular space] + atp c ATP C10H12N5O13P3 [cytosol] + h2o c H2O H2O [cytosol] => pi c Phosphate [cytosol] + adp c ADP C10H12N5O10P2 [cytosol] + h c H+ [cytosol] + met D c D-Methionine [cytosol]. atp c+h2o c+met D e→adp c+h c+met D c+pi c, encoded by WP_012382678 and WP_004089777 and WP_004089261.
- pala e Palatinose C12H22O11 [extracellular space] => pala_e_Palatinose C12H22O11_C12H22O11 [outside]. pala_e⇌, no gene assigned.
- gam6p e D-Glucosamine 6-phosphate [extracellular space] => gam6p_e_D-Glucosamine 6-phosphate_C6H13NO8P [outside]. gam6p_e⇌, no gene assigned.
- man6p e D-Mannose 6-phosphate [extracellular space] => man6p_e_D-Mannose 6-phosphate_C6H11O9P [outside]. man6p_e⇌, no gene assigned.
- argp e L Arginine phosphate C6H14N4O5P [extracellular space] => argp_e_L Arginine phosphate C6H14N4O5P_C6H14N4O5P [outside]. argp_e⇌, no gene assigned.
- ppi e Diphosphate [extracellular space] + atp c ATP C10H12N5O13P3 [cytosol] + h2o c H2O H2O [cytosol] => pi c Phosphate [cytosol] + adp c ADP C10H12N5O10P2 [cytosol] + h c H+ [cytosol] + ppi c Diphosphate [cytosol]. atp c+h2o c+ppi e→adp c+h c+pi c+ppi c, no gene assigned.
- gly met L e Gly Met C7H14N2O3S [extracellular space] => gly_met__L_e_Gly Met C7H14N2O3S_C7H14N2O3S [outside]. gly met L e⇌, no gene assigned.
- abt L e L Arabinitol C5H12O5 [extracellular space] <=> abt L c L Arabinitol C5H12O5 [cytosol]. abt L e⇌abt L c, no gene assigned.
- cgly e Cys Gly C5H10N2O3S [extracellular space] => cgly_e_Cys Gly C5H10N2O3S_C5H10N2O3S [outside]. cgly_e⇌, no gene assigned.
- ppal c Propanal [cytosol] <=> ppal p Propanal [periplasm]. ppal c⇌ppal p, no gene assigned.
- atp c ATP C10H12N5O13P3 [cytosol] + h2o c H2O H2O [cytosol] + prolb e Proline betaine C7H13NO2 [extracellular space] => pi c Phosphate [cytosol] + adp c ADP C10H12N5O10P2 [cytosol] + prolb c Proline betaine C7H13NO2 [cytosol] + h c H+ [cytosol]. atp c+h2o c+prolb e→adp c+h c+pi c+prolb c (EC 3.6.3.32), no gene assigned.
- srb L e L Sorbose C6H12O6 [extracellular space] <=> srb L c L Sorbose C6H12O6 [cytosol]. srb L e⇌srb L c, no gene assigned.
- xmp e Xanthosine 5'-phosphate [extracellular space] => xmp_e_Xanthosine 5'-phosphate_C10H11N4O9P [outside]. xmp_e⇌, no gene assigned.
- dha p Dihydroxyacetone [periplasm] <=> dha c Dihydroxyacetone [cytosol]. dha p⇌dha c, no gene assigned.
- dha e Dihydroxyacetone [extracellular space] <=> dha c Dihydroxyacetone [cytosol]. dha e⇌dha c, no gene assigned.
- mops e MOPS C7H14NO4S [extracellular space] + atp c ATP C10H12N5O13P3 [cytosol] + h2o c H2O H2O [cytosol] => pi c Phosphate [cytosol] + adp c ADP C10H12N5O10P2 [cytosol] + h c H+ [cytosol] + mops c MOPS C7H14NO4S [cytosol]. atp c+h2o c+mops e→adp c+h c+pi c+mops c, no gene assigned.
- pg120 c Phosphatidylglycerol (didodecanoyl, n-C12:0) [cytosol] + atp c ATP C10H12N5O13P3 [cytosol] + h2o c H2O H2O [cytosol] => pi c Phosphate [cytosol] + adp c ADP C10H12N5O10P2 [cytosol] + h c H+ [cytosol] + pg120 p Phosphatidylglycerol (didodecanoyl, n-C12:0) [periplasm]. atp c+h2o c+pg120 c→adp c+h c+pi c+pg120 p, encoded by WP_004572789 or WP_004088854.
- pgp181 c Phosphatidylglycerophosphate (dioctadec-11-enoyl, n-C18:1) [cytosol] + atp c ATP C10H12N5O13P3 [cytosol] + h2o c H2O H2O [cytosol] => pi c Phosphate [cytosol] + adp c ADP C10H12N5O10P2 [cytosol] + h c H+ [cytosol] + pgp181 p Phosphatidylglycerophosphate (dioctadec-11-enoyl, n-C18:1) [periplasm]. atp c+h2o c+pgp181 c→adp c+h c+pi c+pgp181 p, encoded by WP_004572789 or WP_004088854.
- pe120 c Phosphatidylethanolamine (didodecanoyl, n-C12:0) [cytosol] + atp c ATP C10H12N5O13P3 [cytosol] + h2o c H2O H2O [cytosol] => pi c Phosphate [cytosol] + pe120 p Phosphatidylethanolamine (didodecanoyl, n-C12:0) [periplasm] + adp c ADP C10H12N5O10P2 [cytosol] + h c H+ [cytosol]. atp c+h2o c+pe120 c→adp c+h c+pi c+pe120 p, encoded by WP_004572789 or WP_004088854.
- so2 e Sulfur dioxide [extracellular space] => so2_e_Sulfur dioxide_O2S [outside]. so2_e⇌, no gene assigned.
- cynt e Cyanate [extracellular space] => cynt e Cyanate CNO [outside]. cynt_e⇌, no gene assigned.
- ch4s e Methanethiol CH4S [extracellular space] => ch4s_e_Methanethiol CH4S_CH4S [outside]. ch4s_e⇌, no gene assigned.
- pheme c Protoheme C34H30FeN4O4 [cytosol] + atp c ATP C10H12N5O13P3 [cytosol] + h2o c H2O H2O [cytosol] => pi c Phosphate [cytosol] + adp c ADP C10H12N5O10P2 [cytosol] + h c H+ [cytosol] + pheme p Protoheme C34H30FeN4O4 [periplasm]. atp c+h2o c+pheme c→adp c+h c+pi c+pheme p (EC 3.6.3.41), encoded by WP_012382603 and WP_004087874 and WP_004090423 and WP_014607693.
- pheme p Protoheme C34H30FeN4O4 [periplasm] => pheme e Protoheme C34H30FeN4O4 [extracellular space]. pheme p→pheme e, no gene assigned.
- pheme e Protoheme C34H30FeN4O4 [extracellular space] => pheme_e_Protoheme C34H30FeN4O4_C34H30FeN4O4 [outside]. pheme_e⇌, no gene assigned.
- metox R e L methionine R oxide C5H11NO3S [extracellular space] => metox__R_e_L methionine R oxide C5H11NO3S_C5H11NO3S [outside]. metox R e⇌, no gene assigned.
- chitob e Chitobiose C16H28N2O11 [extracellular space] => chitob_e_Chitobiose C16H28N2O11_C16H28N2O11 [outside]. chitob_e⇌, no gene assigned. Closed in the default model.
- arbtn fe3 p Aerobactin [periplasm] + atp c ATP C10H12N5O13P3 [cytosol] + h2o c H2O H2O [cytosol] => pi c Phosphate [cytosol] + adp c ADP C10H12N5O10P2 [cytosol] + h c H+ [cytosol] + arbtn fe3 c Aerobactin [cytosol]. atp c+h2o c+arbtn fe3 p→adp c+arbtn fe3 c+h c+pi c, no gene assigned.
- atp c ATP C10H12N5O13P3 [cytosol] + h2o c H2O H2O [cytosol] + djenk e Djenkolate C7H14N2O4S2 [extracellular space] => pi c Phosphate [cytosol] + adp c ADP C10H12N5O10P2 [cytosol] + h c H+ [cytosol] + djenk c Djenkolate C7H14N2O4S2 [cytosol]. atp c+h2o c+djenk e→adp c+h c+pi c+djenk c, no gene assigned.
- pur e Puromycin C22H30N7O5 [extracellular space] => pur_e_Puromycin C22H30N7O5_C22H30N7O5 [outside]. pur_e⇌, no gene assigned.
- acgala e N Acetyl D galactosamine [extracellular space] => acgala_e_N Acetyl D galactosamine_C8H15NO6 [outside]. acgala_e⇌, no gene assigned.
- cys L e L-Cysteine [extracellular space] + atp c ATP C10H12N5O13P3 [cytosol] + h2o c H2O H2O [cytosol] => pi c Phosphate [cytosol] + adp c ADP C10H12N5O10P2 [cytosol] + h c H+ [cytosol] + cys L c L-Cysteine [cytosol]. atp c+h2o c+cys L e→adp c+cys L c+h c+pi c (EC 3.6.3.21), no gene assigned.
- atp c ATP C10H12N5O13P3 [cytosol] + h2o c H2O H2O [cytosol] + arsenb_e_ARSENOBETAINE C5H11AsO2 [extracellular space] => pi c Phosphate [cytosol] + adp c ADP C10H12N5O10P2 [cytosol] + arsenb_c_ARSENOBETAINE C5H11AsO2 [cytosol] + h c H+ [cytosol]. atp c+h2o c+arsenb e→adp c+h c+pi c+arsenb c, no gene assigned.
- glycogen e Glycogen C6H10O5 [extracellular space] => glycogen_e_Glycogen C6H10O5_C6H10O5 [outside]. glycogen_e⇌, no gene assigned.
- gthrd p Reduced glutathione [periplasm] + atp c ATP C10H12N5O13P3 [cytosol] + h2o c H2O H2O [cytosol] => pi c Phosphate [cytosol] + adp c ADP C10H12N5O10P2 [cytosol] + h c H+ [cytosol] + gthrd c Reduced glutathione [cytosol]. atp c+h2o c+gthrd p→adp c+gthrd c+h c+pi c, no gene assigned.
- atp c ATP C10H12N5O13P3 [cytosol] + h2o c H2O H2O [cytosol] + gthrd c Reduced glutathione [cytosol] => pi c Phosphate [cytosol] + adp c ADP C10H12N5O10P2 [cytosol] + h c H+ [cytosol] + gthrd p Reduced glutathione [periplasm]. atp c+gthrd c+h2o c→adp c+h c+pi c+gthrd p, encoded by WP_004572789 and WP_004088854.
- actn R e R Acetoin C4H8O2 [extracellular space] <=> actn R c R Acetoin C4H8O2 [cytosol]. actn R e⇌actn R c, no gene assigned.
- actn R c R Acetoin C4H8O2 [cytosol] + atp c ATP C10H12N5O13P3 [cytosol] + h2o c H2O H2O [cytosol] => pi c Phosphate [cytosol] + actn R e R Acetoin C4H8O2 [extracellular space] + adp c ADP C10H12N5O10P2 [cytosol] + h c H+ [cytosol]. atp c+h2o c+actn R c→adp c+h c+pi c+actn R e, no gene assigned.
- actn R e R Acetoin C4H8O2 [extracellular space] => actn__R_e_ R Acetoin C4H8O2_C4H8O2 [outside]. actn R e⇌, no gene assigned.
- actn R e R Acetoin C4H8O2 [extracellular space] + atp c ATP C10H12N5O13P3 [cytosol] + h2o c H2O H2O [cytosol] => pi c Phosphate [cytosol] + adp c ADP C10H12N5O10P2 [cytosol] + actn R c R Acetoin C4H8O2 [cytosol] + h c H+ [cytosol]. atp c+h2o c+actn R e→adp c+h c+pi c+actn R c, no gene assigned.
- met L e L-Methionine [extracellular space] + atp c ATP C10H12N5O13P3 [cytosol] + h2o c H2O H2O [cytosol] => pi c Phosphate [cytosol] + adp c ADP C10H12N5O10P2 [cytosol] + h c H+ [cytosol] + met L c L-Methionine [cytosol]. atp c+h2o c+met L e→adp c+h c+met L c+pi c, encoded by WP_012382678 and WP_004089777 and WP_004089261.
- na1 e Sodium [extracellular space] + glu L e L-Glutamate [extracellular space] => na1 c Sodium [cytosol] + glu L c L-Glutamate [cytosol]. glu L e+na1 e→glu L c+na1 c, encoded by WP_004084487 or WP_004089027 or WP_027700422.
- thr L e L-Threonine [extracellular space] + h e H+ [extracellular space] => thr L c L-Threonine [cytosol] + h c H+ [cytosol]. h e+thr L e→h c+thr L c, no gene assigned.